bin22.fa_assembly.RAST.mdl (vicru93/Community-scale-metabolic-modelling-in-AD): Oxidative Phosphorylation
Organism: an organism or community that the file does not name
9 reactions and 8 genes.
The model file names no subsystems; reactions are grouped by the subsystem or pathway that their identifiers have in BiGG, VMH, KEGG or MetaCyc, so a group may be only a fragment of its pathway.

- ATP + PPi + H+ <-> ADP + Triphosphate in the cytosol. polyphosphate kinase (EC 2.7.4.1), encoded by bin22.fa_assembly.RAST.CDS.976 and bin22.fa_assembly.RAST.CDS.976_mRNA. MetaNetX MNXR103113.
- NADH [cytosol] + NADP [cytosol] + 2 H+ [extracellular space] -> NAD [cytosol] + NADPH [cytosol] + 2 H+ [cytosol]. NAD(P) transhydrogenase (periplasm) (EC 1.6.1.1), encoded by bin22.fa_assembly.RAST.CDS.1554. Rhea 11695; MetaNetX MNXR104805.
- 2 H+ [cytosol] + H2 [cytosol] + Ubiquinone-8 [cytosol] -> 2 H+ [extracellular space] + Ubiquinol-8 [cytosol]. hydrogenase (ubiquinone-8: 2 protons) (periplasm) (EC 1.18.99.1), encoded by bin22.fa_assembly.RAST.CDS.932_mRNA and bin22.fa_assembly.RAST.CDS.932. MetaNetX MNXR100753.
- NADH + H+ + Menaquinone 8 -> NAD + Menaquinol 8 in the cytosol. NADH dehydrogenase (menaquinone-8 & 0 protons) (EC 1.6.5.3), encoded by bin22.fa_assembly.RAST.CDS.1820_mRNA and bin22.fa_assembly.RAST.CDS.1820. MetaNetX MNXR101863.
- DMSO + Menaquinol 8 <-> H2O + Methyl sulfide + Menaquinone 8 in the cytosol. Dimethyl sulfoxide reductase (Menaquinol 8), encoded by bin22.fa_assembly.RAST.CDS.2401. MetaNetX MNXR97529.
- DMSO + 2-Demethylmenaquinol 8 <-> H2O + Methyl sulfide + 2-Demethylmenaquinone 8 in the cytosol. Dimethyl sulfoxide reductase (Demethylmenaquinol 8), encoded by bin22.fa_assembly.RAST.CDS.2401. MetaNetX MNXR97531.
- NADH + H+ + 2-Demethylmenaquinone 8 -> NAD + 2-Demethylmenaquinol 8 in the cytosol. quinone reductase (EC 1.6.5.2, 1.6.5.3), encoded by bin22.fa_assembly.RAST.CDS.1820_mRNA and bin22.fa_assembly.RAST.CDS.1820. MetaNetX MNXR101876.
- H+ + (CH3)3NO + 2-Demethylmenaquinol 8 <-> H2O + (CH3)3N + 2-Demethylmenaquinone 8 in the cytosol. Trimethylamine N-oxide reductase (demethylmenaquinol 8), encoded by bin22.fa_assembly.RAST.CDS.2401. MetaNetX MNXR104880.
- DMSO [extracellular space] + Menaquinol 8 [cytosol] -> H2O [extracellular space] + Methyl sulfide [extracellular space] + Menaquinone 8 [cytosol]. Dimethyl sulfoxide reductase (Menaquinol 8) (periplasm), encoded by bin22.fa_assembly.RAST.CDS.2401. MetaNetX MNXR97530.